blankName (saracardoso/Metabolic_Models): Miscellaneous
Organism: Homo sapiens
53 reactions and 68 genes.

reaction | equation | compartment | EC | gene rule | PMID
MAR05407 | CO2 + H2O -> carbonate | extracellular | 4.2.1.1 | CA12 or CA2 or CA9 or CA14 or CA6 or CA1 or NAE1 or CA3 or CA4 or CA7 or CA5B or CA5A or CA8 or CA13 | 10938543, 11493685, 12713833, 12747791, 14640555, 17259996, 17504134, 17826101, 7011879, 7672338 Closed in the default model.
MAR05409 | carbonate -> H+ + HCO3- | extracellular | - | - | - Closed in the default model.
MAR03955 | CO2 + H2O -> H+ + HCO3- | cytosol | 4.2.1.1 | CA12 or CA2 or CA9 or CA14 or CA6 or CA1 or NAE1 or CA3 or CA4 or CA7 or CA5B or CA5A or CA8 or CA13 | - Closed in the default model.
MAR08749 | H+ + HCO3- -> carbonate | cytosol | - | - | - Closed in the default model.
MAR03984 | 2 H2O2 -> 2 H2O + O2 | peroxisome | 1.11.1.6 | CAT or ABTB2 | 12054464, 1657986
MAR04201 | H2O2 + methanol -> formaldehyde + 2 H2O | cytosol | 1.11.1.6, 1.11.1.7 | PRDX6 or EPX or CAT or PXDN or PXDNL or LPO | 12054464 Closed in the default model.
MAR04202 | methanol + NAD+ -> formaldehyde + H+ + NADH | cytosol | 1.1.1.244 | ADHFE1 or ADH6 or PTGR3 or ADH1A or ADH7 or ADH1B or ADH5 or ADH4 or ADH1C | - Closed in the default model.
MAR05127 | NH4+ -> H+ + NH3 | cytosol | - | - | - Closed in the default model.
MAR05128 | NH4+ -> H+ + NH3 | extracellular | - | - | - Closed in the default model.
MAR05363 | H2O + triphosphate -> H+ + Pi + PPi | cytosol | 3.6.1.25 | - | 11278456
MAR05406 | CO2 + H2O -> carbonate | cytosol | 4.2.1.1 | CA12 or CA2 or CA9 or CA14 or CA6 or CA1 or NAE1 or CA3 or CA4 or CA7 or CA5B or CA5A or CA8 or CA13 | 10938543, 11493685, 12713833, 12747791, 14640555, 17259996, 17504134, 17826101, 7011879, 7672338 Closed in the default model.
MAR07794 | H2O + PPi -> H+ + 2 Pi | nucleus | - | LHPP or PPA2 or PRUNE1 or PPA1 | - Closed in the default model.
MAR08617 | H2O + triphosphate -> H+ + Pi + PPi | mitochondria | - | - | -
MAR08750 | H+ + HCO3- -> carbonate | mitochondria | - | - | - Closed in the default model.
MAR08751 | CO2 + H2O -> carbonate | mitochondria | 4.2.1.1 | CA5B or CA5A | - Closed in the default model.
MAR08752 | H2O2 + methanol -> formaldehyde + 2 H2O | lysosome | 1.11.1.7, 1.11.1.8, 1.11.2.2 | MPO or TPO or PRDX6 or EPX or LPO | - Closed in the default model.
MAR01801: Thioredoxin (Ubiquinone 10) Reductase (NADPH) | H+ + NADPH + ubiquinone -> NADP+ + ubiquinol | cytosol | 1.8.1.9 | TXNRD1 | 12435734, 8577704, 8999974
MAR01808: Thioredoxin (Ubiquinone 10) Reductase (NADH) | H+ + NADH + ubiquinone -> NAD+ + ubiquinol | cytosol | 1.8.1.9 | TXNRD1 | 12435734, 8577704, 8999974
MAR02126: Steroyl Coenzyme A, Hydrogen-Donor:Oxygen Oxidoreductase Polyunsaturated Fatty Acid Biosynthesis | 2 ferrocytochrome B5 + 2 H+ + O2 + palmitoyl-CoA -> 2 ferricytochrome B5 + 2 H2O + palmitoleoyl-CoA | cytosol | 1.14.19.1 | SCD or SCD5 | 15907797, 17530838, 18286258 Closed in the default model.
MAR02128: Steroyl Coenzyme A, Hydrogen-Donor:Oxygen Oxidoreductase Polyunsaturated Fatty Acid Biosynthesis | 2 ferrocytochrome B5 + 2 H+ + O2 + stearoyl-CoA -> 2 ferricytochrome B5 + 2 H2O + oleoyl-CoA | cytosol | 1.14.19.1 | SCD or SCD5 | 15907797, 17530838, 18286258 Closed in the default model.
MAR02186: 2-Amino-4-Hydroxy-6- (Erythro-1, 2, 3-Trihydroxypropyl) Dihydropteridine Triphosphate Phosphohydrolase (Alkaline Optimum) | 3 H2O + 6-[(1S,2R)-1,2-dihydroxy-3-triphosphooxypropyl]-7,8-dihydropterin -> dihydroneopterin + 2 H+ + 3 Pi | extracellular | 3.1.3.1 | ALPL | 1730777 Closed in the default model.
MAR02188: 3, 4-Dihydroxymandelaldehyde:NAD+ Oxidoreductase Tyrosine Metabolism | H2O + NAD+ + 3,4-dihydroxymandelaldehyde -> 2 H+ + NADH + 3,4-dihydroxymandelate | mitochondria | 1.2.1.5 | ALDH3B1 or ALDH3A1 or ALDH3B2 or ALDH1A3 | 10424772, 11958479, 3466164 Closed in the default model.
MAR02189: 3, 4-Dihydroxymandelaldehyde:NADP+ Oxidoreductase Tyrosine Metabolism | H2O + NADP+ + 3,4-dihydroxymandelaldehyde -> 2 H+ + NADPH + 3,4-dihydroxymandelate | mitochondria | 1.2.1.5 | ALDH3B1 or ALDH3A1 or ALDH3B2 or ALDH1A3 | 11790142, 12604221 Closed in the default model.
MAR02192: 3-Methoxy-4-Hydroxyphenylacetaldehyde:NAD+ Oxidoreductase Tyrosine Metabolism | H2O + NAD+ + 3-methoxy-4-hydroxyphenylacetaldehyde -> 2 H+ + NADH + homovanillate | mitochondria | 1.2.1.5 | ALDH3B1 or ALDH3A1 or ALDH3B2 or ALDH1A3 | 17379813, 18621017 Closed in the default model.
MAR02195: 3-Methoxy-4-Hydroxyphenylacetaldehyde:NADP+ Oxidoreductase Tyrosine Metabolism | H2O + NADP+ + 3-methoxy-4-hydroxyphenylacetaldehyde -> 2 H+ + NADPH + homovanillate | mitochondria | 1.2.1.5 | ALDH3B1 or ALDH3A1 or ALDH3B2 or ALDH1A3 | 1898068 Closed in the default model.
MAR02196: 3-Methoxy-4-Hydroxyphenylglycolaldehyde:NAD+ Oxidoreductase Tyrosine Metabolism | H2O + NAD+ + 3-methoxy-4-hydroxyphenylglycolaldehyde -> 2 H+ + NADH + vanillylmandelate | mitochondria | 1.2.1.5 | ALDH3B1 or ALDH3A1 or ALDH3B2 or ALDH1A3 | 17379813, 18621017 Closed in the default model.
MAR02197: 3-Methoxy-4-Hydroxyphenylglycolaldehyde:NADP+ Oxidoreductase Tyrosine Metabolism | H2O + NADP+ + 3-methoxy-4-hydroxyphenylglycolaldehyde -> 2 H+ + NADPH + vanillylmandelate | mitochondria | 1.2.1.5 | ALDH3B1 or ALDH3A1 or ALDH3B2 or ALDH1A3 | 17379813, 18621017 Closed in the default model.
MAR02198: Uroporphyrinogen I Carboxy-Lyase | 4 H+ + uroporphyrinogen I <-> 4 CO2 + coproporphyrinogen I | extracellular | 4.1.1.37 | UROD | 17360334
MAR02306: Sterol O-Acyltransferase | cholesterol + (2E)-hexadecenoyl-CoA -> cholesterol-ester-palmn + CoA | endoplasmic reticulum | 2.3.1.26 | SOAT1 or SOAT2 | 2760547, 7822296, 9242919 Closed in the default model.
MAR02308: Glycerol-3-Phosphate 1-O-Acyltransferase | sn-glycerol-3-phosphate + (2E)-hexadecenoyl-CoA -> 1-acylglycerol-3P-palmn + CoA | cytosol | 2.3.1.15 | GPAT3 or GPAT4 | 12573444, 17170135, 17389595 Closed in the default model.
MAR02341: D-Galactosyl-N-Acetyl-D-Galactosaminyl- (N-Acetylneuraminyl)-D- Galactosyl-D-Glucosylceramide Galactohydrolase | H2O + GM1 -> galactose + GM2 | extracellular | 3.2.1.23 | GLB1 | 12133002, 4475632, 5810070
MAR02366: Acyl-CoA Oxidase | butyryl-CoA + ubiquinone -> crotonyl-CoA + ubiquinol | mitochondria | 1.3.3.6 | ACOX3 or ACOX1 | 17603022, 1774065, 3597357, 6240978, 7876265 Closed in the default model.
MAR02375: Long-Chain-Acyl Coenzyme A Dehydrogenase | gamma-linolenoyl-CoA + 4 H+ + 2 malonyl-CoA + 2 NADPH + 2 O2 -> 4 CO2 + 2 CoA + dihomo-gamma-linolenoyl-CoA + 2 H2O + 2 NADP+ | endoplasmic reticulum | 2.3.1.86 | - | - Closed in the default model.
MAR02529: Dihydrolipoyl Dehydrogenase | H+ + H2O2 + thiocyanate <-> H2O + hypothiocyanite | extracellular | 1.8.1.4 | LPO | 11013238, 9665099
MAR02639: RE0936E | H2O + beta-casomorphin -> isoleucine + beta-casomorphin (1-6) | extracellular | - | ACE2 | 10969042, 11815627 Closed in the default model.
MAR02641: RE0937E | H2O + neocasomorphin -> isoleucine + neocasomorphin (1-5) | extracellular | 3.1.6.2 | ACE2 | 10969042, 11815627 Closed in the default model.
MAR02643: RE0938E | H2O + apelin-13 -> phenylalanine + apelin-(1-12) | extracellular | - | ACE2 | 10969042, 11384769, 11815627 Closed in the default model.
MAR02647: Peroxidase | 3 H2O2 + 2 Cyanosulfurous Acid Anion -> 6 H+ + 2 H2O + 2 sulfite + 2 Cyanate | extracellular | 1.11.1.7 | LPO | 11013238
MAR02958: 2',3'-Cyclic-Nucleotide 3'-Phosphodiesterase | H2O + 2,3-cyclic-UMP <-> H+ + 3-UMP | extracellular | 3.1.4.37 | CNP | 12225906
MAR03042: Chymase | 2 H2O + kinetensin -> leucine + phenylalanine + kinetensin 1-7 | extracellular | 3.4.21.39 | CMA1 | 1800960 Closed in the default model.
MAR03043: Carboxypeptidase A | H2O + kinetensin -> leucine + kinetensin 1-8 | extracellular | 3.4.17.1 | CPA1 or CPA2 or CPA5 or CPA6 | 1800960 Closed in the default model.
MAR03045: Carboxypeptidase A | H2O + neuromedin N -> leucine + neuromedin N(1-4) | extracellular | 3.4.17.1 | CPA1 or CPA2 or CPA5 or CPA6 | 1309362 Closed in the default model.
MAR03127: Peptidyl-Dipeptidase A | H2O + N-acetyl-seryl-aspartyl-lysyl-proline -> N-acetyl-seryl-aspartate + lysyl-proline | extracellular | 3.4.15.1 | ACE2 or ACE | 11244003 Closed in the default model.
MAR03140: Peroxidase | chloride + H+ + H2O2 <-> H2O + hypochlorite | extracellular | 1.11.1.7 | LPO | 10753880
MAR03147: Peroxidase | H+ + nitrite + hypochlorite <-> H2O + nitryl-chloride | extracellular | 1.11.1.7 | LPO | 9450756
MAR03162: Beta-Glucuronidase | H2O + gamma-CEHC-glucuronide <-> H+ + glucuronate + gamma-carboxyethyl-hydroxychroman | extracellular | 3.2.1.31 | KL | 10191290
MAR03826: Beta-Glucuronidase | H2O + alpha-CEHC-glucuronide -> H+ + glucuronate + 3-carboxy-alpha-chromanol | extracellular | 3.2.1.31 | KL | 10191290, 10690708, 11087858, 11818531 Closed in the default model.
MAR10460: P-Cresol Sulfate Formation from P-Cresol | PAPS + P-Cresol -> PAP + P-Cresol Sulfate | cytosol | - | SULT1A1 | 19667173, 22306194 Closed in the default model.
MAR11430: Oxaloacetate Decarboxylase | H+ + OAA -> CO2 + pyruvate | cytosol | - | - | - Closed in the default model.
MAR12126: Transport of De-Fuc Form of Pa6, Lysosomal | de-Fuc form of PA6 (wo peptide linkage) [cytosol] -> de-Fuc form of PA6 (wo peptide linkage) [lysosome] | several | - | - | - Closed in the default model.
MAR02352: 2-Deoxyuridine 5-Diphosphate:Oxidized-Thioredoxin 2-Oxidoreductase | dADP + H2O + oxidized thioredoxin -> ADP + thioredoxin | mitochondria | 1.17.4.1 | (RRM2B and TXN2 and RRM1 and RRM2) or (RRM2B and TXN and RRM1 and RRM2) | 5553404, 5671058
MAR02358: NADPH:Oxidized-Thioredoxin Oxidoreductase | NADP+ + thioredoxin -> H+ + NADPH + oxidized thioredoxin | mitochondria | 1.8.1.9 | TXNRD2 or TXNRD1 | 5553404, 5671058
MAR02357: 2-Deoxyuridine 5-Diphosphate:Oxidized-Thioredoxin 2-Oxidoreductase | dGDP + H2O + oxidized thioredoxin -> GDP + thioredoxin | mitochondria | 1.17.4.1 | (RRM2B and TXN2 and RRM1 and RRM2) or (RRM2B and TXN and RRM1 and RRM2) | 5553404, 5671058